gapfilled (petemeng/metagenomics-best-practices): Lysine biosynthesis
Organism: an organism or community that the file does not name
3 reactions and 1 gene.
The model file names no subsystems; reactions are grouped by the subsystem or pathway that their identifiers have in BiGG, VMH, KEGG or MetaCyc, so a group may be only a fragment of its pathway.

1. Dihydrodipicolinate reductase (NADH) reversible (DHDPRx_r), EC 1.3.1.26
   2,3-Dihydrodipicolinate + H+ + NADH -> NAD+ + 2,3,4,5-Tetrahydrodipicolinate  (cytosol)
   Genes: SGB_021__k141_27481_15

2. HCITI
   2 Hydroxybutane 1 2 4 tricarboxylate C7H7O7 <-> Homoisocitrate C7H7O7  (cytosol)

3. HICITD
   Homoisocitrate C7H7O7 + NAD+ <-> 2 Oxoadipate + CO2 + 3 H+ + NADH  (cytosol)